Sulfur metabolism in Acinetobacter baumannii strain 470.771
Subsystem of iCN718 strain model 470.771, a genome-scale metabolic model of Acinetobacter baumannii strain 470.771. It holds 6 reactions and 6 genes.

reaction | equation | compartment | EC | gene rule | PMID
SADT: Sulfate adenylyltransferase | ATP C10H12N5O13P3 + H+ + Sulfate → Adenosine 5'-phosphosulfate + Diphosphate | cytosol | 2.7.7.4 | ABAYE2790 and ABAYE2791 | -
ADSK: Adenylyl-sulfate kinase | Adenosine 5'-phosphosulfate + ATP C10H12N5O13P3 → ADP C10H12N5O10P2 + H+ + 3'-Phosphoadenylyl sulfate | cytosol | 2.7.1.25 | ABAYE2790 | -
PAPSR: Phosphoadenylyl-sulfate reductase (thioredoxin) | 3'-Phosphoadenylyl sulfate + Reduced thioredoxin → 2 H+ + Adenosine 3',5'-bisphosphate + Sulfite + Oxidized thioredoxin | cytosol | 1.8.4.8 | ABAYE0709 | -
BPNT: 3',5'-bisphosphate nucleotidase | H2O + Adenosine 3',5'-bisphosphate → AMP C10H12N5O7P + Phosphate | cytosol | 3.1.3.7, 3.1.3.97 | ABAYE2037 | -
SULR: Sulfite reductase (NADPH2) | 5 H+ + 3 Nicotinamide adenine dinucleotide phosphate - reduced + Sulfite → 3 H2O + Hydrogen sulfide + 3 Nicotinamide adenine dinucleotide phosphate | cytosol | 1.8.1.2 | ABAYE0634 or ABAYE0682 | -
SULRSI | 3 H2O + 3 Nicotinamide adenine dinucleotide phosphate + Selenite → 4 H+ + 3 Nicotinamide adenine dinucleotide phosphate - reduced + Selenate | cytosol | - | ABAYE0634 | -